Tryptophan metabolism in Eremothecium gossypii ATCC 10895
Subsystem of No description (dengxiao01/model_contorl), a genome-scale metabolic model of Eremothecium gossypii ATCC 10895. It holds 5 reactions and 4 genes.
The model file names no subsystems; reactions are grouped by the subsystem or pathway that their identifiers have in BiGG, VMH, KEGG or MetaCyc, so a group may be only a fragment of its pathway.

- L-alanine + anthranilate + H(+) ⇌ L-kynurenine + H2O in the generic compartment 1. mnxr100946 (EC 3.7.1.3), encoded by BNA5;AGL098W. Rhea 16813, 16814; KEGG R00987; MetaNetX MNXR100946.
- H(+) + L-kynurenine + O2 + NADPH ⇌ NADP(+) + 3-hydroxy-L-kynurenine + H2O in the generic compartment 1. mnxr100947 (EC 1.14.13.9), encoded by BNA4;AGL276W. Rhea 20545, 20546; KEGG R01960; MetaNetX MNXR100947.
- L-alanine + H(+) + 3-hydroxyanthranilate ⇌ 3-hydroxy-L-kynurenine + H2O in the generic compartment 1. mnxr100656 (EC 3.7.1.3), encoded by BNA5;AGL098W. Rhea 25143, 25144; KEGG R02668; MetaNetX MNXR100656.
- H(+) + formate + L-kynurenine ⇌ N-formyl-L-kynurenine + H2O in the generic compartment 1. mnxr153575 (EC 3.5.1.9), encoded by BNA7;ADR190W. Rhea 13009, 13010; KEGG R01959; MetaNetX MNXR153575.
- (2Z,4Z)-2-amino-3-carboxymuconate 6-semialdehyde ⇌ 3-hydroxyanthranilate + O2 in the generic compartment 1. mnxr151079 (EC 1.13.11.6), encoded by BNA1;ACL127W. Rhea 17953, 17954; KEGG R02665; MetaNetX MNXR151079.